Pathway: Degradation of aromatic compounds - Pantoea jilinensis
KEGG pathway pji01220
Organism: Pantoea jilinensis (Prokaryotes > Bacteria > Enterobacteria > Pantoea)
Derived from the reference map by orthology, which does not show that the pathway is active here.
Only part of this genome's gene assignments is listed here.
Class: Pathway map

Microorganisms are known to be capable of degrading diverse chemical substances including man-made chemicals in the environment that are mostly aromatic compounds. This diagram illustrates combination patterns of reaction modules for biodegradation of aromatic compounds, consisting of three main types of ring dihydroxylation modules, followed by meta- or ortho-cleavage modules, together with an optional preprocessing module for converting methyl group to carboxyl group on the aromatic ring.

## Reactions
Acetaldehyde => Acetyl-CoA. Acetaldehyde + CoA + NAD+ <=> Acetyl-CoA + NADH + H+ (R00228, EC 1.2.1.10). Catalysed by acetaldehyde dehydrogenase / alcohol dehydrogenase: adhE (KTJ90_08860).
Phenol => 4-Hydroxybenzoate. 4-Hydroxybenzoate <=> Phenol + CO2 (R01238, EC 4.1.1.61). Catalysed by flavin prenyltransferase: KTJ90_05865.
1-Hydroxymethylnaphthalene => 1-Naphthaldehyde. 1-Hydroxymethylnaphthalene + NAD+ <=> 1-Naphthaldehyde + NADH + H+ (R06917, EC 1.1.1.1). Catalysed by S-(hydroxymethyl)glutathione dehydrogenase / alcohol dehydrogenase: KTJ90_06295; acetaldehyde dehydrogenase / alcohol dehydrogenase: adhE; alcohol dehydrogenase, propanol-preferring: adhP (KTJ90_08420).
(2-Naphthyl)methanol => 2-Naphthaldehyde. (2-Naphthyl)methanol + NAD+ <=> 2-Naphthaldehyde + NADH + H+ (R06927, EC 1.1.1.1). Catalysed by S-(hydroxymethyl)glutathione dehydrogenase / alcohol dehydrogenase: KTJ90_06295; acetaldehyde dehydrogenase / alcohol dehydrogenase: adhE; alcohol dehydrogenase, propanol-preferring: adhP.
